Cardiolipin Biosynthesis CL(i-13:0/a-13:0/i-15:0/i-12:0) (SMP0055431, PW056348)

Organism: Homo sapiens
Category: Disease

Reactions
1. NADH + Dihydroxyacetone phosphate + Hydrogen Ion => NAD + Glycerol 3-phosphate; catalysed by Glycerol-3-phosphate dehydrogenase [NAD(+)], cytoplasmic (GPD1)
2. Isotridecanoyl-CoA + Glycerol 3-phosphate => Coenzyme A + LPA(i-13:0/0:0); catalysed by Glycerol-3-phosphate acyltransferase 1, mitochondrial (GPAM)
3. Anteisotridecanoyl-CoA + LPA(i-13:0/0:0) => Coenzyme A + PA(i-13:0/a-13:0); catalysed by 1-acyl-sn-glycerol-3-phosphate acyltransferase epsilon (AGPAT5)
4. Cytidine triphosphate + PA(i-13:0/a-13:0) => CDP-DG(i-13:0/a-13:0) + Pyrophosphate; catalysed by Phosphatidate cytidylyltransferase 2 (CDS2); EC 2.7.7.41
5. CDP-DG(i-13:0/a-13:0) + Glycerol 3-phosphate => Cytidine monophosphate + PGP(i-13:0/a-13:0); catalysed by CDP-diacylglycerol--glycerol-3-phosphate 3-phosphatidyltransferase, mitochondrial (PGS1); EC 2.7.8.5
6. PGP(i-13:0/a-13:0) + Water => PG(i-13:0/a-13:0) + Phosphate; catalysed by Phosphatidylglycerophosphatase and protein-tyrosine phosphatase 1 (PTPMT1)
7. CDP-DG(i-15:0/i-12:0) + PG(i-13:0/a-13:0) => Cytidine monophosphate + CL(i-13:0/a-13:0/i-15:0/i-12:0); catalysed by Cardiolipin synthase (CRLS1)

Linked pathways
Glycolysis via Dihydroxyacetone phosphate

Proteins
Phosphatidate cytidylyltransferase 2 (CDS2, O95674); Cardiolipin synthase (CRLS1, Q9UJA2); CDP-diacylglycerol--glycerol-3-phosphate 3-phosphatidyltransferase, mitochondrial (PGS1, Q32NB8); Glycerol-3-phosphate acyltransferase 1, mitochondrial (GPAM, Q9HCL2); Glycerol-3-phosphate dehydrogenase [NAD(+)], cytoplasmic (GPD1, P21695); Phosphatidylglycerophosphatase and protein-tyrosine phosphatase 1 (PTPMT1, Q8WUK0); 1-acyl-sn-glycerol-3-phosphate acyltransferase epsilon (AGPAT5, Q9NUQ2)

Metabolites
Anteisotridecanoyl-CoA; CDP-DG(i-13:0/a-13:0); CDP-DG(i-15:0/i-12:0); CL(i-13:0/a-13:0/i-15:0/i-12:0); Coenzyme A; Cytidine monophosphate; Cytidine triphosphate; Dihydroxyacetone phosphate; Glycerol 3-phosphate; Hydrogen Ion; Isotridecanoyl-CoA; LPA(i-13:0/0:0); NAD; NADH; PA(i-13:0/a-13:0); PG(i-13:0/a-13:0); PGP(i-13:0/a-13:0); Phosphate; Pyrophosphate; Water

Description
Cardiolipin (CL) is an important component of the inner mitochondrial membrane where it constitutes about 20% of the total lipid composition. It is essential for the optimal function of numerous enzymes that are involved in mitochondrial energy metabolism. (Wikipedia) Cardiolipin biosynthesis occurs mainly in the mitochondria, but there also exists an alternative synthesis route for CDP-diacylglycerol that takes place in the endoplasmic reticulum. This second route may supplement this pathway. All membrane-localized enzymes are coloured dark green in the image. First, dihydroxyacetone phosphate (or glycerone phosphate) from glycolysis is used by the cytosolic enzyme glycerol-3-phosphate dehydrogenase [NAD(+)] to synthesize sn-glycerol 3-phosphate. Second, the mitochondrial outer membrane enzyme glycerol-3-phosphate acyltransferase esterifies an acyl-group to the sn-1 position of sn-glycerol 3-phosphate to form 1-acyl-sn-glycerol 3-phosphate (lysophosphatidic acid or LPA). Third, the enzyme 1-acyl-sn-glycerol-3-phosphate acyltransferase converts LPA into phosphatidic acid (PA or 1,2-diacyl-sn-glycerol 3-phosphate) by esterifying an acyl-group to the sn-2 position of the glycerol backbone. PA is then transferred to the inner mitochondrial membrane to continue cardiolipin synthesis. Fourth, magnesium-dependent phosphatidate cytidylyltransferase catalyzes the conversion of PA into CDP-diacylglycerol. Fifth, CDP-diacylglycerol--glycerol-3-phosphate 3-phosphatidyltransferase synthesizes phosphatidylglycerophosphate (PGP). Sixth, phosphatidylglycerophosphatase and protein-tyrosine phosphatase dephosphorylates PGP to form phosphatidylglycerol (PG). Last, cardiolipin synthase catalyzes the synthesis of cardiolipin by transferring a phosphatidyl group from a second CDP-diacylglycerol to PG. It requires a divalent metal cation cofactor. Newly synthesized cardiolipins undergo remodeling, a process carried out by the enzyme tafazzin. A mutated tafazzin gene disrupts this post-synthetic remodeling and causes Barth syndrome (BTHS), an X-linked human disease (PMID: 16973164). BTHS patients seem to lack acyl specificity and consequently, many potential cardiolipin species can exist (PMID: 16226238).

References
PMID 16678169, PMID 21173190, PMID 22409430, PMID 18238778, PMID 16460752, PMID 24549054, PMID 7772607, PMID 14702039, PMID 17974005